PJ (cumbof/muODE): tunicamycin biosynthesis
Organism: an organism or community that the file does not name
30 reactions and 4 genes.

reaction | equation | compartment | EC | gene rule | PMID
rxn00076_c0: NAD+ phosphohydrolase | H2O + NAD -> 2 H+ + AMP + Nicotinamide ribonucleotide | cytosol | 3.6.1.23, 3.6.1.9 | CP102285_1_2377 or CP102285_1_3039 or CP102285_1_601 | -
rxn01670_c0: Nicotinamide ribonucleotide phosphohydrolase | H2O + Nicotinamide ribonucleotide -> Phosphate + N-Ribosylnicotinamide | cytosol | 3.1.3.5 | CP102285_1_2790 | -
rxn00121_c0: FAD nucleotidohydrolase | H2O + FAD -> 2 H+ + AMP + FMN | cytosol | 3.6.1.23, 3.6.1.9 | CP102285_1_2377 or CP102285_1_3039 or CP102285_1_601 | -
rxn00132_c0: Adenosine 5'-monophosphate phosphohydrolase | H2O + AMP -> Phosphate + Adenosine | cytosol | 3.1.3.5 | CP102285_1_2790 | -
rxn00212_c0: UDP-glucose glucophosphohydrolase | H2O + UDP-glucose -> 2 H+ + UMP + Glucose-1-phosphate | cytosol | 3.6.1.23, 3.6.1.9 | CP102285_1_2377 or CP102285_1_3039 or CP102285_1_601 | -
rxn00708_c0: Uridine 5'-monophosphate phosphohydrolase | H2O + UMP -> Phosphate + Uridine | cytosol | 3.1.3.5 | CP102285_1_2790 | -
rxn00301_c0: GTP diphosphohydrolase (diphosphate-forming) | H2O + GTP -> PPi + 2 H+ + GMP | cytosol | 3.6.1.23, 3.6.1.9 | CP102285_1_2377 or CP102285_1_3039 or CP102285_1_601 | -
rxn00913_c0: Guanosine 5'-monophosphate phosphohydrolase | H2O + GMP -> Phosphate + Guanosine | cytosol | 3.1.3.5 | CP102285_1_2790 | -
rxn00359_c0: 3'-phosphoadenylyl-sulfate sulfohydrolase | H2O + 3-phosphoadenylylsulfate -> 2 H+ + Adenosine 3-5-bisphosphate + Sulfate | cytosol | 3.6.1.23, 3.6.1.9 | CP102285_1_2377 or CP102285_1_3039 or CP102285_1_601 | -
rxn00363_c0: Cytidine-5'-monophosphate phosphohydrolase | H2O + CMP -> Phosphate + Cytidine | cytosol | 3.1.3.5 | CP102285_1_2790 | -
rxn00463_c0: Uridine triphosphate pyrophosphohydrolase | H2O + UTP -> PPi + 2 H+ + UMP | cytosol | 3.6.1.23, 3.6.1.9 | CP102285_1_2377 or CP102285_1_3039 or CP102285_1_601 | -
rxn00514_c0: Inosine 5'-triphosphate pyrophosphohydrolase | H2O + ITP -> PPi + 2 H+ + IMP | cytosol | 3.6.1.23, 3.6.1.9 | CP102285_1_2377 or CP102285_1_3039 or CP102285_1_601 | -
rxn00831_c0: Inosine 5'-monophosphate phosphohydrolase | H2O + IMP -> Phosphate + Inosine | cytosol | 3.1.3.5 | CP102285_1_2790 | -
rxn01145_c0: Thymidylate 5'-phosphohydrolase | H2O + dTMP -> Phosphate + Thymidine | cytosol | 3.1.3.5 | CP102285_1_2790 | -
rxn01218_c0: 2'-Deoxycytidine 5'-monophosphate phosphohydrolase | H2O + dCMP -> Phosphate + Deoxycytidine | cytosol | 3.1.3.5 | CP102285_1_2790 | -
rxn01351_c0: 2'-Deoxyguanosine 5'-triphosphate diphosphohydrolase | H2O + dGTP -> PPi + 2 H+ + dGMP | cytosol | 3.6.1.23, 3.6.1.9 | CP102285_1_2377 or CP102285_1_3039 or CP102285_1_601 | -
rxn01445_c0: 2'-Deoxyguanosine 5'-monophosphate phosphohydrolase | H2O + dGMP -> Phosphate + Deoxyguanosine | cytosol | 3.1.3.5 | CP102285_1_2790 | -
rxn01507_c0: 2'-Deoxyadenosine 5'-monophosphate phosphohydrolase | H2O + dAMP -> Phosphate + Deoxyadenosine | cytosol | 3.1.3.5 | CP102285_1_2790 | -
rxn01519_c0: dUTP nucleotidohydrolase | H2O + dUTP -> PPi + 2 H+ + dUMP | cytosol | 3.6.1.23, 3.6.1.9 | CP102285_1_2377 or CP102285_1_3039 or CP102285_1_601 | -
rxn01521_c0: 2'-Deoxyuridine 5'-monophosphate phosphohydrolase | H2O + dUMP -> Phosphate + Deoxyuridine | cytosol | 3.1.3.5 | CP102285_1_2790 | -
rxn01962_c0: XTP pyrophosphohydrolase | H2O + XTP -> PPi + 2 H+ + XMP | cytosol | 3.6.1.23, 3.6.1.9 | CP102285_1_2377 or CP102285_1_3039 or CP102285_1_601 | -
rxn01961_c0: Xanthosine 5'-phosphate phosphohydrolase | H2O + XMP -> Phosphate + Xanthosine | cytosol | 3.1.3.5 | CP102285_1_2790 | -
rxn02154_c0: Deamino-NAD+ nucleotidohydrolase | H2O + Deamido-NAD -> 2 H+ + AMP + Nicotinate ribonucleotide | cytosol | 3.6.1.23, 3.6.1.9 | CP102285_1_2377 or CP102285_1_3039 or CP102285_1_601 | -
rxn02400_c0: Nicotinate D-ribonucleotide phosphohydrolase | H2O + Nicotinate ribonucleotide -> Phosphate + Nicotinate D-ribonucleoside | cytosol | 3.1.3.5 | CP102285_1_2790 | -
rxn02176_c0: Dephospho-CoA nucleotidohydrolase | H2O + Dephospho-CoA -> 2 H+ + AMP + Phosphopantetheine | cytosol | 3.6.1.23, 3.6.1.9 | CP102285_1_2377 or CP102285_1_3039 or CP102285_1_601 | -
rxn02518_c0: 2'-Deoxyinosine-5'-triphosphate pyrophosphohydrolase | H2O + dITP -> PPi + 2 H+ + dIMP | cytosol | 3.6.1.23, 3.6.1.9 | CP102285_1_2377 or CP102285_1_3039 or CP102285_1_601 | -
rxn09010_c0: 5'-nucleotidase (dIMP) | H2O + dIMP -> Phosphate + Deoxyinosine | cytosol | 3.1.3.5 | CP102285_1_2790 | -
rxn05050_c0: 5'-ribonucleotide phosphohydrolase | H2O + 5'-Ribonucleotide -> Phosphate + H+ + Ribonucleoside | cytosol | 3.1.3.5 | CP102285_1_2790 | -
rxn05763_c0: Dinucleotide nucleotidohydrolase | H2O + Dinucleotide -> 2 Mononucleotide | cytosol | 3.6.1.23, 3.6.1.9 | CP102285_1_2377 or CP102285_1_3039 or CP102285_1_601 | -
rxn11771_c0: inosine triphosphate pyrophosphatase | H2O + 6-Thioinosine-5'-triphosphate -> PPi + H+ + 6-Thioinosine 5'-monophosphate | cytosol | 3.6.1.23, 3.6.1.9 | CP102285_1_2377 or CP102285_1_3039 or CP102285_1_601 | -

Genes: CP102285_1_2377, CP102285_1_3039, CP102285_1_601, CP102285_1_2790